A KEGG organism pathway
Organism: Thermus thermophilus JL-18 (Prokaryotes > Bacteria > Deinococcota > Thermus)
Projected from a reference pathway through KEGG orthologs, so not all of it need apply to this organism.

[Reactions]
1D-myo-Inositol 3-phosphate => myo-Inositol. 1D-myo-Inositol 3-phosphate + H2O <=> myo-Inositol + Orthophosphate (R01187, EC 3.1.3.25). Catalysed by myo-inositol-1(or 4)-monophosphatase: TtJL18_1777.
Inositol 1-phosphate => myo-Inositol. Inositol 1-phosphate + H2O <=> myo-Inositol + Orthophosphate (R01185, EC 3.1.3.25). Catalysed by myo-inositol-1(or 4)-monophosphatase: TtJL18_1777.
3-Oxopropanoate => Acetyl-CoA. 3-Oxopropanoate + CoA + NAD+ <=> Acetyl-CoA + CO2 + NADH + H+ (R00705, EC 1.2.1.18, 1.2.1.27). Catalysed by malonate-semialdehyde dehydrogenase (acetylating) / methylmalonate-semialdehyde dehydrogenase: TtJL18_2080.
3-Oxopropanoate => Acetyl-CoA. 3-Oxopropanoate + CoA + NADP+ <=> Acetyl-CoA + CO2 + NADPH + H+ (R00706, EC 1.2.1.18). Catalysed by malonate-semialdehyde dehydrogenase (acetylating) / methylmalonate-semialdehyde dehydrogenase: TtJL18_2080.
Glycerone phosphate => D-Glyceraldehyde 3-phosphate. D-Glyceraldehyde 3-phosphate <=> Glycerone phosphate (R01015, EC 5.3.1.1). Catalysed by triosephosphate isomerase (TIM): TtJL18_1110.
myo-Inositol 4-phosphate => myo-Inositol. myo-Inositol 4-phosphate + H2O <=> myo-Inositol + Orthophosphate (R01186, EC 3.1.3.25). Catalysed by myo-inositol-1(or 4)-monophosphatase: TtJL18_1777.

This pathway is Inositol phosphate metabolism - Thermus thermophilus JL-18.
KEGG pathway ttl00562
Class: Metabolism > Carbohydrate metabolism
